Path2Models BMID000000142082: Pyrimidine metabolism
Organism: Nocardia brasiliensis ATCC 700358
48 reactions and 43 genes.
The model assigns no subsystems; reactions are grouped by the KEGG pathway of their KEGG reaction, so a group may be only a fragment of its pathway. Arrows are two-way because the pipeline did not curate directions.

1. ATP:UMP phosphotransferase (MNXR56029_i), EC 2.7.4.14, 2.7.4.22, 2.7.4.25, 2.7.4.4
   UDP + ADP <-> ATP + UMP(2-)  (intracellular)
   Genes: O3I_031025 or O3I_013805

2. UMP:diphosphate phospho-alpha-D-ribosyltransferase (MNXR56037_i), EC 2.4.2.9
   uracil + 5-phosphoribosyl diphosphate <-> diphosphate(3-) + UMP(2-)  (intracellular)
   Genes: O3I_005450 or O3I_028265

3. Orotidine-5'-phosphate:diphosphate phospho-alpha-D-ribosyl-transferase (MNXR55810_i), EC 2.4.2.10
   orotate + 5-phosphoribosyl diphosphate <-> diphosphate(3-) + orotidine 5'-phosphate(3-)  (intracellular)
   Genes: O3I_040215

4. orotidine-5'-phosphate carboxy-lyase (UMP-forming) (MNXR3967_i), EC 4.1.1.23
   H(+) + orotidine 5'-phosphate(3-) <-> CO(2) + UMP(2-)  (intracellular)
   Genes: O3I_028235

5. Uridine 5'-monophosphate phosphohydrolase (MNXR3875_i), EC 3.1.3.1, 3.1.3.2, 3.1.3.25, 3.1.3.31, 3.1.3.5, 3.1.4.16
   H2O + UMP(2-) <-> uridine + phosphate  (intracellular)
   Genes: O3I_017660

6. Cytidine aminohydrolase (MNXR1374_i), EC 3.5.4.5
   H(+) + H2O + cytidine <-> NH4(+) + uridine  (intracellular)
   Genes: O3I_005400

7. CTP aminohydrolase (MNXR1476_i), EC 3.5.4.13
   H(+) + H2O + CTP(3-) <-> UTP (3-) + NH4(+)  (intracellular)
   Genes: O3I_040440

8. UTP:ammonia ligase (ADP-forming) (MNXR1317_i), EC 6.3.4.2
   2 H(+) + CTP(3-) + ADP + phosphate <-> UTP (3-) + NH4(+) + ATP  (intracellular)
   Genes: O3I_013770

9. dCTP aminohydrolase (MNXR1475_i), EC 3.5.4.13, 3.5.4.14
   H(+) + H2O + dCTP(3-) <-> NH4(+) + dUTP(3-)  (intracellular)
   Genes: O3I_040440

10. dUTP nucleotidohydrolase (MNXR1816_i), EC 3.6.1.19, 3.6.1.23
   H2O + dUTP(3-) <-> H(+) + diphosphate(3-) + dUMP  (intracellular)
   Genes: O3I_029455 or O3I_006500 or O3I_036945

11. ATP:dUMP phosphotransferase (MNXR56041_i), EC 2.7.4.14, 2.7.4.22, 2.7.4.25, 2.7.4.4, 2.7.4.9, 2.7.4.-
   dUDP + ADP <-> dUMP + ATP  (intracellular)
   Genes: O3I_035105

12. 5,10-Methylenetetrahydrofolate:dUMP C-methyltransferase (MNXR5095_i), EC 2.1.1.45
   (6R)-5,10-methylenetetrahydrofolate + dUMP <-> dTMP + dihydrofolate(2-)  (intracellular)
   Genes: O3I_037800

13. ATP:dTMP phosphotransferase (MNXR55303_i), EC 2.7.4.12, 2.7.4.9
   dTDP + ADP <-> dTMP + ATP  (intracellular)
   Genes: O3I_035105

14. Thymidylate 5'-phosphohydrolase (MNXR3878_i), EC 3.1.3.35, 3.1.3.5
   H2O + dTMP <-> thymidine + phosphate  (intracellular)
   Genes: O3I_017660

15. thymidine:phosphate deoxy-alpha-D-ribosyltransferase (MNXR5093_i), EC 2.4.2.2, 2.4.2.4
   thymidine + phosphate <-> thymine + 2-deoxy-alpha-D-ribose 1-phosphate(2-)  (intracellular)
   Genes: O3I_005410

16. deoxyuridine:orthophosphate 2-deoxy-D-ribosyltransferase (MNXR1813_i), EC 2.4.2.1, 2.4.2.2, 2.4.2.23, 2.4.2.4
   2'-deoxyuridine + phosphate <-> uracil + 2-deoxy-alpha-D-ribose 1-phosphate(2-)  (intracellular)
   Genes: O3I_005465 or O3I_005410

17. UTP:RNA uridylyltransferase (MNXR59158_i), EC 2.7.7.48, 2.7.7.52, 2.7.7.6
   diphosphate(3-) + A 3'-phosphopolynucleotide <-> UTP (3-) + A 3'-phosphopolynucleotide  (intracellular)
   Genes: O3I_004755 or O3I_028220 or O3I_038415 or O3I_038420

18. polyribonucleotide:phosphate uridylyltransferase (MNXR59153_i), EC 2.7.7.8
   UDP + A 3'-phosphopolynucleotide <-> A 3'-phosphopolynucleotide + phosphate  (intracellular)
   Genes: O3I_030415

19. CTP:RNA cytidylyltransferase (DNA-directed) (MNXR59157_i), EC 2.7.7.48, 2.7.7.6
   A 3'-phosphopolynucleotide + CTP(3-) <-> diphosphate(3-) + A 3'-phosphopolynucleotide  (intracellular)
   Genes: O3I_004755 or O3I_028220 or O3I_038415 or O3I_038420

20. polyribonucleotide:phosphate cytidylyltransferase (MNXR59155_i), EC 2.7.7.8
   CDP + A 3'-phosphopolynucleotide <-> A 3'-phosphopolynucleotide + phosphate  (intracellular)
   Genes: O3I_030415

21. Deoxycytidine triphosphate:DNA deoxynucleotidyltransferase (DNA-directed) (MNXR14584_i), EC 2.7.7.7
   diphosphate(3-) + DNA <-> dCTP(3-) + DNA  (intracellular)
   Genes: O3I_000010 or O3I_001375 or O3I_001935 or O3I_008020 or O3I_009310 or O3I_011470 or O3I_011965 or O3I_012555 or O3I_014630

22. ATP:dCDP phosphotransferase (MNXR55764_i), EC 2.7.4.6
   H(+) + ATP + dCDP <-> dCTP(3-) + ADP  (intracellular)
   Genes: O3I_009025

23. deoxythymidine triphosphate:DNA deoxynucleotidyltransferase (DNA-directed) (MNXR14585_i), EC 2.7.7.7
   diphosphate(3-) + DNA <-> dTTP(3-) + DNA  (intracellular)
   Genes: O3I_000010 or O3I_001375 or O3I_001935 or O3I_008020 or O3I_009310 or O3I_011470 or O3I_011965 or O3I_012555 or O3I_014630

24. ATP:dTDP phosphotransferase (MNXR55761_i), EC 2.7.4.6
   H(+) + dTDP + ATP <-> dTTP(3-) + ADP  (intracellular)
   Genes: O3I_009025

25. Uridine triphosphate pyrophosphohydrolase (MNXR3903_i), EC 3.1.3.31, 3.1.4.1, 3.6.1.19, 3.6.1.23, 3.6.1.8, 3.6.1.9
   H(+) + diphosphate(3-) + UMP(2-) <-> UTP (3-) + H2O  (intracellular)
   Genes: O3I_006500 or O3I_036945

26. ATP:UDP phosphotransferase (MNXR55759_i), EC 2.7.4.6
   H(+) + UDP + ATP <-> UTP (3-) + ADP  (intracellular)
   Genes: O3I_009025

27. UTP:L-glutamine amido-ligase (ADP-forming) (MNXR32700_i), EC 6.3.4.2
   2 H(+) + CTP(3-) + ADP + L-glutamate + phosphate <-> UTP (3-) + H2O + ATP + L-glutamine zwitterion  (intracellular)
   Genes: O3I_013770

28. hydrogen-carbonate:L-glutamine amido-ligase (ADP-forming, carbamate-phosphorylating) (MNXR33037_i), EC 6.3.5.5
   H2O + 2 ATP + L-glutamine zwitterion + bicarbonate <-> 2 H(+) + carbamoyl phosphate(2-) + 2 ADP + L-glutamate + phosphate  (intracellular)
   Genes: O3I_028240 or O3I_028245

29. carbamoyl-phosphate:L-aspartate carbamoyltransferase (MNXR856_i), EC 2.1.3.2
   H(+) + N-carbamoyl-L-aspartate(2-) + phosphate <-> carbamoyl phosphate(2-) + L-aspartate(1-)  (intracellular)
   Genes: O3I_028260

30. ATP:dUDP phosphotransferase (MNXR55763_i), EC 2.7.4.6
   H(+) + ATP + dUDP <-> dUTP(3-) + ADP  (intracellular)
   Genes: O3I_009025

31. Deoxycytidine aminohydrolase (MNXR1478_i), EC 3.5.4.14, 3.5.4.5
   H(+) + H2O + 2'-deoxycytidine <-> NH4(+) + 2'-deoxyuridine  (intracellular)
   Genes: O3I_005400

32. (S)-dihydroorotate:fumarate oxidoreductase (MNXR9364_i), EC 1.3.98.1
   orotate + succinate(2-) <-> (S)-dihydroorotate + fumarate(2-)  (intracellular)
   Genes: O3I_021055

33. (S)-dihydroorotate amidohydrolase (MNXR1576_i), EC 3.5.2.3
   H2O + (S)-dihydroorotate <-> H(+) + N-carbamoyl-L-aspartate(2-)  (intracellular)
   Genes: O3I_028255

34. (S)-dihydroorotate:quinone oxidoreductase (MNXR59294_i), EC 1.3.5.2
   orotate + a quinol <-> a quinone + (S)-dihydroorotate  (intracellular)
   Genes: O3I_021055

35. (S)-dihydroorotate:NAD+ oxidoreductase (MNXR5700_i), EC 1.3.1.14, 1.3.3.2, 1.3.99.11
   H(+) + NADH(2-) + orotate <-> (S)-dihydroorotate + NAD(+)  (intracellular)
   Genes: O3I_021055

36. 5,6-Dihydrouracil amidohydrolase (MNXR1580_i), EC 3.5.2.2
   H2O + 5,6-dihydrouracil <-> H(+) + N-carbamoyl-beta-alaninate  (intracellular)
   Genes: O3I_026960

37. ATP:CDP phosphotransferase (MNXR55760_i), EC 2.7.4.3, 2.7.4.6
   H(+) + CDP + ATP <-> CTP(3-) + ADP  (intracellular)
   Genes: O3I_009025

38. ATP:CMP phosphotransferase (MNXR55182_i), EC 2.7.4.14, 2.7.4.25, 2.7.4.3
   CDP + ADP <-> ATP + CMP  (intracellular)
   Genes: O3I_013805

39. Cytidine-5'-monophosphate phosphohydrolase (MNXR3877_i), EC 3.1.3.1, 3.1.3.2, 3.1.3.5
   H2O + CMP <-> cytidine + phosphate  (intracellular)
   Genes: O3I_017660

40. 5,6-Dihydrothymine amidohydrolase (MNXR55230_i), EC 3.5.2.2
   H2O + 5,6-dihydrothymine <-> H(+) + 3-ureido-isobutyrate  (intracellular)
   Genes: O3I_026960

41. (Z)-3-ureidoacrylate-peracid amidohydrolase (MNXR19130_i), EC 3.5.1.-, 3.5.1.110
   H2O + (Z)-3-ureidoacrylate peracid <-> H(+) + (Z)-3-aminoperacrylic acid + carbamate  (intracellular)
   Genes: O3I_026585

42. Ureidoacrylate amidohydrolase (MNXR19157_i), EC 3.5.1.110
   H2O + (Z)-3-ureidoacrylate <-> H(+) + (Z)-3-aminoacrylate + carbamate  (intracellular)
   Genes: O3I_026585

43. 2'-Deoxyuridine 5'-diphosphate:oxidized-thioredoxin 2'-oxidoreductase (MNXR55892_i), EC 1.17.4.1
   thioredoxin + UDP <-> thioredoxin disulfide + H2O + dUDP  (intracellular)
   Genes: O3I_032135 or O3I_032345

44. NADPH:oxidized-thioredoxin oxidoreductase (MNXR5117_i), EC 1.6.4.5, 1.8.1.9
   H(+) + thioredoxin disulfide + NADPH <-> thioredoxin + NADP(+)  (intracellular)
   Genes: O3I_039620 or O3I_042095

45. 2'-Deoxycytidine diphosphate:oxidized-thioredoxin 2'-oxidoreductase (MNXR55890_i), EC 1.17.4.1
   thioredoxin + CDP <-> thioredoxin disulfide + H2O + dCDP  (intracellular)
   Genes: O3I_032135 or O3I_032345

46. ATP:dCMP phosphotransferase (MNXR55188_i), EC 2.7.4.14, 2.7.4.25, 2.7.4.-
   dCDP + ADP <-> dCMP(2-) + ATP  (intracellular)
   Genes: O3I_013805

47. 2'-Deoxycytidine 5'-monophosphate phosphohydrolase (MNXR3876_i), EC 3.1.3.-, 3.1.3.5
   H2O + dCMP(2-) <-> 2'-deoxycytidine + phosphate  (intracellular)
   Genes: O3I_017660

48. dCDP nucleotidohydrolase (MNXR55753_i), EC 3.6.1.12, 3.6.1.15, 3.6.1.19, 3.6.1.6, 3.6.1.9
   H2O + dCDP <-> H(+) + dCMP(2-) + phosphate  (intracellular)
   Genes: O3I_013805

Genes: O3I_032135, O3I_032345, O3I_031025, O3I_013805, O3I_028240, O3I_028245, O3I_028260, O3I_028255, O3I_021055, O3I_040215, O3I_030415, O3I_004755, O3I_028220, O3I_038415, O3I_038420, O3I_009025, O3I_040440, O3I_013770, O3I_005450, O3I_028265, O3I_017660, O3I_026960, O3I_005400, O3I_039620, O3I_042095, O3I_000010, O3I_001375, O3I_001935, O3I_008020, O3I_009310, O3I_011470, O3I_011965, O3I_012555, O3I_014630, O3I_029455, O3I_006500, O3I_036945, O3I_035105, O3I_005465, O3I_005410, O3I_037800, O3I_028235, O3I_026585